One subsystem of Generic genome-scale metabolic model of Homo sapiens (saracardoso/Metabolic_Models), a genome-scale metabolic model of Homo sapiens: 45 reactions and 44 genes.

- [protein]-L-serine + UDP-xylose → H+ + UDP + Xyl-L-Ser-[protein] in the endoplasmic reticulum. HMR_7200 (EC 2.4.2.26), encoded by XYLT2 or XYLT1.
- UDP-galactose + Xyl-L-Ser-[protein] → Gal-Xyl-L-Ser-[protein] + H+ + UDP in the Golgi apparatus. HMR_7202 (EC 2.4.1.133), encoded by B4GALT7.
- Gal-Xyl-L-Ser-[protein] + UDP-galactose → Gal2-Xyl-L-Ser-[protein] + H+ + UDP in the Golgi apparatus. HMR_7203 (EC 2.4.1.134), encoded by B3GALT6.
- Gal2-Xyl-L-Ser-[protein] + UDP-glucuronate → 3-beta-D-glucuronosyl-3-beta-D-galactosyl-4-beta-D-galactosyl-O-beta-D-xylosylprotein + H+ + UDP in the Golgi apparatus. HMR_7205 (EC 2.4.1.135), encoded by B3GAT1 or B3GAT2 or B3GAT3.
- 3-beta-D-glucuronosyl-3-beta-D-galactosyl-4-beta-D-galactosyl-O-beta-D-xylosylprotein + UDP-N-acetyl-D-galactosamine → chondroitin sulfate precursor (GalNAc-GlcA-(Gal)2-Xyl-L-Ser (protein)) + H+ + UDP in the Golgi apparatus. HMR_7206 (EC 2.4.1.174), encoded by CSGALNACT1 or CSGALNACT2.
- chondroitin sulfate precursor (GalNAc-GlcA-(Gal)2-Xyl-L-Ser (protein)) + 2 PAPS → chondroitin sulfate A (GalNAc4S-GlcA), B (IdoA2S-GalNAc4S), and E (GalNAc4,6diS-GlcA), precursor 1 + 2 H+ + 2 PAP in the Golgi apparatus. HMR_7491 (EC 2.8.2.5, 2.8.2.35), encoded by CHST12 or CHST14 or CHST11 or CHST13.
- chondroitin sulfate A (GalNAc4S-GlcA), B (IdoA2S-GalNAc4S), and E (GalNAc4,6diS-GlcA), precursor 1 + 2 PAPS → chondroitin sulfate E (GalNAc4,6diS-GlcA), precursor 2 + 2 H+ + 2 PAP in the Golgi apparatus. HMR_7492 (EC 2.8.2.17), encoded by CHST7.
- chondroitin sulfate E (GalNAc4,6diS-GlcA), precursor 2 + UDP-glucuronate → chondroitin sulfate E (GalNAc4,6diS-GlcA), precursor 3 + H+ + UDP in the Golgi apparatus. HMR_7493 (EC 2.4.1.175, 2.4.1.226), encoded by CHPF2 or CHPF or CHSY1 or CHSY3.
- chondroitin sulfate E (GalNAc4,6diS-GlcA), precursor 3 + UDP-N-acetylglucosamine → chondroitin sulfate E (GalNAc4,6diS-GlcA), precursor 4 + H+ + UDP in the Golgi apparatus. HMR_7494 (EC 2.4.1.226), encoded by CHPF or CHSY1 or CSGALNACT1 or CSGALNACT2 or CHSY3.
- chondroitin sulfate E (GalNAc4,6diS-GlcA), precursor 4 + PAPS → chondroitin sulfate E (GalNAc4,6diS-GlcA), precursor 5a + H+ + PAP in the Golgi apparatus. HMR_7551, encoded by CHST12 or CHST14 or CHST11 or CHST13.
- chondroitin sulfate E (GalNAc4,6diS-GlcA), precursor 5a + PAPS → chondroitin sulfate E (GalNAc4,6diS-GlcA) proteoglycan + H+ + PAP in the Golgi apparatus. HMR_7553 (EC 2.8.2.17), encoded by CHST7.
- chondroitin sulfate E (GalNAc4,6diS-GlcA), precursor 4 + PAPS → chondroitin sulfate E (GalNAc4,6diS-GlcA), precursor 5b + H+ + PAP in the Golgi apparatus. HMR_7552 (EC 2.8.2.17, 2.8.2.33), encoded by CHST3 or CHST7 or CHST15.
- chondroitin sulfate E (GalNAc4,6diS-GlcA), precursor 5b + PAPS → chondroitin sulfate E (GalNAc4,6diS-GlcA) proteoglycan + H+ + PAP in the Golgi apparatus. HMR_7554, no gene assigned. PMID 10956661.
- chondroitin sulfate A (GalNAc4S-GlcA), B (IdoA2S-GalNAc4S), and E (GalNAc4,6diS-GlcA), precursor 1 + UDP-glucuronate → chondroitin sulfate A (GalNAc4S-GlcA) and B (IdoA2S-GalNAc4S), precursor 2 + H+ + UDP in the Golgi apparatus. HMR_7495 (EC 2.4.1.175, 2.4.1.226), encoded by CHPF2 or CHPF or CHSY1 or CHSY3.
- chondroitin sulfate A (GalNAc4S-GlcA) and B (IdoA2S-GalNAc4S), precursor 2 + UDP-N-acetylglucosamine → chondroitin sulfate A (GalNAc4S-GlcA) and B (IdoA2S-GalNAc4S), precursor 3 + H+ + UDP in the Golgi apparatus. HMR_7496 (EC 2.4.1.226), encoded by CHPF or CHSY1 or CSGALNACT1 or CSGALNACT2 or CHSY3.
- chondroitin sulfate A (GalNAc4S-GlcA) and B (IdoA2S-GalNAc4S), precursor 3 → chondroitin sulfate B (IdoA2S-GalNAc4S), precursor 4 in the Golgi apparatus. HMR_7497, no gene assigned.
- chondroitin sulfate B (IdoA2S-GalNAc4S), precursor 4 + PAPS → chondroitin sulfate B (IdoA2S-GalNAc4s), precursor 5 + H+ + PAP in the Golgi apparatus. HMR_7509 (EC 2.8.2.5, 2.8.2.35), encoded by CHST12 or CHST14 or CHST11 or CHST13.
- chondroitin sulfate B (IdoA2S-GalNAc4s), precursor 5 + PAPS → chondroitin sulfate B - dermatan sulfate (IdoA2S-GalNAc4S) proteoglycan + H+ + PAP in the Golgi apparatus. HMR_7510 (EC 5.1.3.19, 2.8.2.-), encoded by DSE or UST.
- chondroitin sulfate A (GalNAc4S-GlcA) and B (IdoA2S-GalNAc4S), precursor 3 + PAPS → chondroitin sulfate A (GalNAc4S-GlcA) proteoglycan + H+ + PAP in the Golgi apparatus. HMR_7498, encoded by CHST12 or CHST14 or CHST11 or CHST13.
- chondroitin sulfate precursor (GalNAc-GlcA-(Gal)2-Xyl-L-Ser (protein)) + 2 PAPS → chondroitin sulfate C (GalNAc6S-GlcA) and D (GlcNAc6S-GlcA2S), precursor 1 + 2 H+ + 2 PAP in the Golgi apparatus. HMR_7519 (EC 2.8.2.17, 2.8.2.33), encoded by CHST3 or CHST7 or CHST15.
- chondroitin sulfate C (GalNAc6S-GlcA) and D (GlcNAc6S-GlcA2S), precursor 1 + 2 PAPS → chondroitin sulfate E (GalNAc4,6diS-GlcA), precursor 2 + 2 H+ + 2 PAP in the Golgi apparatus. HMR_7490, no gene assigned.
- chondroitin sulfate C (GalNAc6S-GlcA) and D (GlcNAc6S-GlcA2S), precursor 1 + UDP-glucuronate → chondroitin sulfate C (GalNAc6S-GlcA), precursor 2 + H+ + UDP in the Golgi apparatus. HMR_7520 (EC 2.4.1.175, 2.4.1.226), encoded by CHPF2 or CHPF or CHSY1 or CHSY3.
- chondroitin sulfate C (GalNAc6S-GlcA), precursor 2 + UDP-N-acetylglucosamine → chondroitin sulfate C (GalNAc6S-GlcA), precursor 3 + H+ + UDP in the Golgi apparatus. HMR_7521 (EC 2.4.1.226), encoded by CHPF or CHSY1 or CSGALNACT1 or CSGALNACT2 or CHSY3.
- chondroitin sulfate C (GalNAc6S-GlcA), precursor 3 + PAPS → chondroitin sulfate C (GalNAc6S-GlcA) proteoglycan + H+ + PAP in the Golgi apparatus. HMR_7522 (EC 2.8.2.17, 2.8.2.33), encoded by CHST3 or CHST7 or CHST15.
- chondroitin sulfate C (GalNAc6S-GlcA) and D (GlcNAc6S-GlcA2S), precursor 1 + PAPS → chondroitin sulfate D (GlcNAc6S-GlcA2S) precursor 2 + H+ + PAP in the Golgi apparatus. HMR_7534 (EC 2.8.2.-), encoded by UST.
- chondroitin sulfate D (GlcNAc6S-GlcA2S) precursor 2 + UDP-glucuronate → chondroitin sulfate D (GlcNAc6S-GlcA2S), precursor 3 + H+ + UDP in the Golgi apparatus. HMR_7535 (EC 2.4.1.175, 2.4.1.226), encoded by CHPF2 or CHPF or CHSY1 or CHSY3.
- chondroitin sulfate D (GlcNAc6S-GlcA2S), precursor 3 + UDP-N-acetylglucosamine → chondroitin sulfate D (GlcNAc6S-GlcA2S), precursor 4 + H+ + UDP in the Golgi apparatus. HMR_7536 (EC 2.4.1.226), encoded by CHPF or CHSY1 or CSGALNACT1 or CSGALNACT2 or CHSY3.
- chondroitin sulfate D (GlcNAc6S-GlcA2S), precursor 4 + PAPS → chondroitin sulfate D (GlcNAc6S-GlcA2S), precursor 5 + H+ + PAP in the Golgi apparatus. HMR_7537 (EC 2.8.2.17, 2.8.2.33), encoded by CHST3 or CHST7 or CHST15.
- chondroitin sulfate D (GlcNAc6S-GlcA2S), precursor 5 + PAPS → chondroitin sulfate D (GlcNAc6S-GlcA2S) proteoglycan + H+ + PAP in the Golgi apparatus. HMR_7538 (EC 2.8.2.-), encoded by UST.
- 3-beta-D-glucuronosyl-3-beta-D-galactosyl-4-beta-D-galactosyl-O-beta-D-xylosylprotein + UDP-N-acetylglucosamine → H+ + heparan sulfate, precursor 1 + UDP in the Golgi apparatus. HMR_7207 (EC 2.4.1.223), encoded by EXTL3 or EXTL2.
- heparan sulfate, precursor 1 + UDP-glucuronate → H+ + heparan sulfate, precursor 2 + UDP in the Golgi apparatus. HMR_7208 (EC 2.4.1.224, 2.4.1.225), encoded by EXT2 and EXT1.
- heparan sulfate, precursor 2 + UDP-N-acetylglucosamine → H+ + heparan sulfate, precursor 3 + UDP in the Golgi apparatus. HMR_7209 (EC 2.4.1.223, 2.4.1.224, 2.4.1.225), encoded by (EXT2 and EXT1) or EXTL3 or EXTL1.
- heparan sulfate, precursor 3 + UDP-glucuronate → H+ + heparan sulfate, precursor 4 + UDP in the Golgi apparatus. HMR_7210 (EC 2.4.1.224, 2.4.1.225), encoded by EXT2 and EXT1.
- heparan sulfate, precursor 4 + UDP-N-acetylglucosamine → H+ + heparan sulfate, precursor 5 + UDP in the Golgi apparatus. HMR_7211 (EC 2.4.1.223, 2.4.1.224, 2.4.1.225), encoded by (EXT2 and EXT1) or EXTL3 or EXTL1.
- heparan sulfate, precursor 5 + UDP-glucuronate → H+ + heparan sulfate, precursor 6 + UDP in the Golgi apparatus. HMR_7212 (EC 2.4.1.224, 2.4.1.225), encoded by EXT2 and EXT1.
- heparan sulfate, precursor 6 + UDP-N-acetylglucosamine → H+ + heparan sulfate, precursor 7 + UDP in the Golgi apparatus. HMR_7213 (EC 2.4.1.223, 2.4.1.224, 2.4.1.225), encoded by (EXT2 and EXT1) or EXTL3 or EXTL1.
- heparan sulfate, precursor 7 + UDP-glucuronate → H+ + heparan sulfate, precursor 8 + UDP in the Golgi apparatus. HMR_7214 (EC 2.4.1.224, 2.4.1.225), encoded by EXT2 and EXT1.
- heparan sulfate, precursor 8 + UDP-N-acetylglucosamine → H+ + heparan sulfate, precursor 9 + UDP in the Golgi apparatus. HMR_7215 (EC 2.4.1.223, 2.4.1.224, 2.4.1.225), encoded by (EXT2 and EXT1) or EXTL3 or EXTL1.
- 4 H2O + heparan sulfate, precursor 9 + 4 PAPS → 4 acetate + 4 H+ + heparan sulfate, precursor 10 + 4 PAP in the Golgi apparatus. HMR_7216 (EC 2.8.2.8), encoded by NDST1 or NDST4 or NDST3 or NDST2 or ENSG00000272916.
- heparan sulfate, precursor 10 → heparan sulfate, precursor 11 in the Golgi apparatus. HMR_7217 (EC 5.1.3.17), encoded by GLCE.
- heparan sulfate, precursor 11 + 2 PAPS → 2 H+ + heparan sulfate, precursor 12 + 2 PAP in the Golgi apparatus. HMR_7218 (EC 2.8.2.-), encoded by HS2ST1.
- heparan sulfate, precursor 12 + 3 PAPS → 3 H+ + heparan sulfate, precursor 13 + 3 PAP in the Golgi apparatus. HMR_7219 (EC 2.8.2.-), encoded by HS6ST1 or HS6ST2 or HS6ST3.
- heparan sulfate, precursor 13 + PAPS → H+ + heparan sulfate, precursor 14 + PAP in the Golgi apparatus. HMR_7220 (EC 2.8.2.23), encoded by HS3ST1 or HS3ST4 or HS3ST5.
- heparan sulfate, precursor 14 + PAPS → H+ + heparan sulfate, precursor 15 + PAP in the Golgi apparatus. HMR_7221 (EC 2.8.2.23, 2.8.2.29), encoded by HS3ST2 or HS3ST4 or HS3ST5.
- heparan sulfate, precursor 15 + PAPS → H+ + heparan sulfate proteoglycan + PAP in the Golgi apparatus. HMR_7222 (EC 2.8.2.23, 2.8.2.30), encoded by HS3ST1 or HS3ST3B1 or HS3ST3A1 or HS3ST6 or HS3ST4 or HS3ST5.

Subsystem: Chondroitin / heparan sulfate biosynthesis